akk_GCF_023516715.1 (Zhangjyfree/fast-mic-manuscript), a genome-scale metabolic model of an organism or community that the file does not name: subsystems with one or two reactions (part 2 of 3)

pyrimidine nucleobases salvage I
1. UMP:diphosphate phospho-alpha-D-ribosyltransferase (rxn00711_c0), EC 2.4.2.9
   Uracil + PRPP → PPi + H+ + UMP  (cytosol)
   Genes: NZ_JAMGSI010000001_1_1461

4-hydroxy-2(1H)-quinolone biosynthesis
1. chorismate pyruvate-lyase (amino-accepting; anthranilate-forming) (rxn00726_c0), EC 4.1.3.27
   NH3 + Chorismate → H2O + H+ + Pyruvate + Anthranilate  (cytosol)
   Genes: NZ_JAMGSI010000001_1_323
2. Chorismate pyruvate-lyase (amino-accepting) (rxn00727_c0), EC 4.1.3.27
   L-Glutamine + Chorismate → H+ + Pyruvate + L-Glutamate + Anthranilate  (cytosol)
   Genes: NZ_JAMGSI010000001_1_323

L-tryptophan degradation V (side chain pathway)
1. Glycerol:NAD+ oxidoreductase (rxn00763_c0), EC 1.1.1.21
   NAD + Glycerol ⇌ H+ + NADH + D-Glyceraldehyde  (cytosol)
   Genes: NZ_JAMGSI010000001_1_1048 or NZ_JAMGSI010000001_1_1079 or NZ_JAMGSI010000001_1_321 or NZ_JAMGSI010000002_1_384

cytidine-5'-diphosphate-glycerol biosynthesis
1. Glycerol:NAD+ oxidoreductase (rxn00763_c0), EC 1.1.1.21
   NAD + Glycerol ⇌ H+ + NADH + D-Glyceraldehyde  (cytosol)
   Genes: NZ_JAMGSI010000001_1_1048 or NZ_JAMGSI010000001_1_1079 or NZ_JAMGSI010000001_1_321 or NZ_JAMGSI010000002_1_384

(S)-propane-1,2-diol degradation
1. Glycerol:NAD+ oxidoreductase (rxn00763_c0), EC 1.1.1.21
   NAD + Glycerol ⇌ H+ + NADH + D-Glyceraldehyde  (cytosol)
   Genes: NZ_JAMGSI010000001_1_1048 or NZ_JAMGSI010000001_1_1079 or NZ_JAMGSI010000001_1_321 or NZ_JAMGSI010000002_1_384

ethanol degradation II
1. Glycerol:NAD+ oxidoreductase (rxn00763_c0), EC 1.1.1.21
   NAD + Glycerol ⇌ H+ + NADH + D-Glyceraldehyde  (cytosol)
   Genes: NZ_JAMGSI010000001_1_1048 or NZ_JAMGSI010000001_1_1079 or NZ_JAMGSI010000001_1_321 or NZ_JAMGSI010000002_1_384

PRPP biosynthesis
1. ATP:D-ribose-5-phosphate diphosphotransferase (rxn00770_c0), EC 2.7.6.1
   ATP + ribose-5-phosphate → H+ + AMP + PRPP  (cytosol)
   Genes: NZ_JAMGSI010000001_1_261
2. ATP:D-ribose-5-phosphate diphosphotransferase (rxn15108_c0), EC 2.7.6.1
   ATP + alpha-D-Ribose 5-phosphate → H+ + AMP + PRPP  (cytosol)
   Genes: NZ_JAMGSI010000001_1_261

RIB5PISOM-RXN-PWY
1. D-ribose-5-phosphate aldose-ketose-isomerase (rxn00777_c0), EC 5.3.1.6
   ribose-5-phosphate ⇌ D-Ribulose5-phosphate  (cytosol)
2. D-ribose-5-phosphate aldose-ketose-isomerase (rxn15114_c0), EC 5.3.1.6
   alpha-D-Ribose 5-phosphate ⇌ D-Ribulose5-phosphate  (cytosol)

purine ribonucleosides degradation
1. D-Ribose 1,5-phosphomutase (rxn00778_c0), EC 5.4.2.2
   Ribose 1-phosphate ⇌ ribose-5-phosphate  (cytosol)
   Genes: NZ_JAMGSI010000001_1_1512
2. D-Ribose 1,5-phosphomutase (rxn15115_c0), EC 5.4.2.2
   Ribose 1-phosphate ⇌ alpha-D-Ribose 5-phosphate  (cytosol)
   Genes: NZ_JAMGSI010000001_1_1512

GAPDHSYNEC-RXN-PWY
1. D-Glyceraldehyde-3-phosphate:NAD+ oxidoreductase(phosphorylating) (rxn00781_c0), EC 1.2.1.12
   Phosphate + NAD + Glyceraldehyde3-phosphate ⇌ H+ + NADH + 1,3-Bisphospho-D-glycerate  (cytosol)
   Genes: NZ_JAMGSI010000001_1_120
2. D-Glyceraldehyde-3-phosphate:NADP+ oxidoreductase(phosphorylating) (rxn00782_c0), EC 1.2.1.13
   H+ + NADPH + 1,3-Bisphospho-D-glycerate → Phosphate + NADP + Glyceraldehyde3-phosphate  (cytosol)
   Genes: NZ_JAMGSI010000001_1_120

pyrimidine ribonucleosides salvage II
1. Uridine ribohydrolase (rxn00797_c0), EC 3.2.2.3
   H2O + Uridine ⇌ Uracil + D-Ribose  (cytosol)
   Genes: NZ_JAMGSI010000001_1_110
2. Uridine ribohydrolase (rxn15118_c0), EC 3.2.2.3
   H2O + Uridine ⇌ Uracil + beta-D-Ribofuranose  (cytosol)
   Genes: NZ_JAMGSI010000001_1_110

mevalonate pathway II (archaea)
1. Isopentenyl-diphosphate delta3-delta2-isomerase (rxn00830_c0), EC 5.3.3.2
   Isopentenyldiphosphate ⇌ DMAPP  (cytosol)
2. Isopentenyl phosphate isomerase (rxn13773_c0), EC 5.3.3.2
   Isopentenyl phosphate ⇌ DMAP  (cytosol)

isoprene biosynthesis II (engineered)
1. Isopentenyl-diphosphate delta3-delta2-isomerase (rxn00830_c0), EC 5.3.3.2
   Isopentenyldiphosphate ⇌ DMAPP  (cytosol)
2. Isopentenyl phosphate isomerase (rxn13773_c0), EC 5.3.3.2
   Isopentenyl phosphate ⇌ DMAP  (cytosol)

mevalonate pathway I
1. Isopentenyl-diphosphate delta3-delta2-isomerase (rxn00830_c0), EC 5.3.3.2
   Isopentenyldiphosphate ⇌ DMAPP  (cytosol)
2. Isopentenyl phosphate isomerase (rxn13773_c0), EC 5.3.3.2
   Isopentenyl phosphate ⇌ DMAP  (cytosol)

inosine 5'-phosphate degradation
1. IMP:NAD+ oxidoreductase (rxn00834_c0), EC 1.1.1.205
   H2O + NAD + IMP ⇌ H+ + NADH + XMP  (cytosol)
   Genes: NZ_JAMGSI010000002_1_581
2. 6-thioinosine 5'-monophosphate:NAD+ oxidoreductase (rxn11768_c0), EC 1.1.1.205
   H2O + NAD + 6-Thioinosine 5'-monophosphate ⇌ H+ + NADH + 6-Thioxanthine 5'-monophosphate  (cytosol)
   Genes: NZ_JAMGSI010000002_1_581

pyruvate fermentation to butanol II (engineered)
1. butanal:NAD+ oxidoreductase (CoA-acylating) (rxn00869_c0), EC 1.2.1.10
   NAD + CoA + Butanal ⇌ H+ + NADH + Butyryl-CoA  (cytosol)
2. rxn02527 (rxn02527_c0), EC 1.1.1.-
   H+ + NADH + Butanal ⇌ NAD + n-Butanol  (cytosol)
   Genes: NZ_JAMGSI010000001_1_363

formaldehyde oxidation VII (THF pathway)
1. 5,10-methylenetetrahydrofolate:NADP+ oxidoreductase (rxn00907_c0), EC 1.5.1.5
   NADP + 5-10-Methylenetetrahydrofolate ⇌ NADPH + 5-10-Methenyltetrahydrofolate  (cytosol)
   Genes: NZ_JAMGSI010000001_1_453
2. 5,10-Methenyltetrahydrofolate 5-hydrolase(decyclizing) (rxn01211_c0), EC 3.5.4.9
   H2O + 5-10-Methenyltetrahydrofolate ⇌ H+ + 10-Formyltetrahydrofolate  (cytosol)
   Genes: NZ_JAMGSI010000001_1_453

aldoxime degradation
1. Nicotinamide amidohydrolase (rxn00938_c0), EC 3.5.1.19
   H2O + Nicotinamide → NH3 + Niacin  (cytosol)
   Genes: NZ_JAMGSI010000001_1_1072

ethylene glycol degradation
1. glycolaldehyde:NAD+ oxidoreductase (rxn00979_c0), EC 1.2.1.21
   H2O + NAD + Glycolaldehyde ⇌ 2 H+ + NADH + Glycolate  (cytosol)
2. (S)-lactaldehyde:NAD+ oxidoreductase (rxn01053_c0), EC 1.2.1.21
   H2O + NAD + L-Lactaldehyde → 2 H+ + NADH + L-Lactate  (cytosol)

ARGDEGRAD-PWY2
1. Carbamoyl-phosphate:L-ornithine carbamoyltransferase (rxn01019_c0), EC 2.1.3.3
   Carbamoylphosphate + Ornithine → Phosphate + H+ + Citrulline  (cytosol)
   Genes: NZ_JAMGSI010000001_1_590

L-citrulline degradation
1. Carbamoyl-phosphate:L-ornithine carbamoyltransferase (rxn01019_c0), EC 2.1.3.3
   Carbamoylphosphate + Ornithine → Phosphate + H+ + Citrulline  (cytosol)
   Genes: NZ_JAMGSI010000001_1_590

lactate biosynthesis (archaea)
1. L-Fuculose-1-phosphate lactaldehyde-lyase (rxn01620_c0), EC 4.1.2.17
   L-Fuculose1-phosphate ⇌ Glycerone-phosphate + L-Lactaldehyde  (cytosol)
   Genes: NZ_JAMGSI010000001_1_1012 or NZ_JAMGSI010000003_1_8
2. (S)-lactaldehyde:NAD+ oxidoreductase (rxn01053_c0), EC 1.2.1.21
   H2O + NAD + L-Lactaldehyde → 2 H+ + NADH + L-Lactate  (cytosol)

L-rhamnose degradation II
1. (S)-lactaldehyde:NAD+ oxidoreductase (rxn01053_c0), EC 1.2.1.21
   H2O + NAD + L-Lactaldehyde → 2 H+ + NADH + L-Lactate  (cytosol)

L-lactaldehyde degradation (aerobic)
1. (S)-lactaldehyde:NAD+ oxidoreductase (rxn01053_c0), EC 1.2.1.21
   H2O + NAD + L-Lactaldehyde → 2 H+ + NADH + L-Lactate  (cytosol)

aminopropanol phosphate biosynthesis II
1. L-Threonine:NAD+ oxidoreductase (rxn01068_c0), EC 1.1.1.103
   NAD + L-Threonine → H+ + NADH + L-2-Amino-acetoacetate  (cytosol)
   Genes: NZ_JAMGSI010000003_1_28

UDP-beta-L-arabinose biosynthesis I (from UDP-alpha-D-xylose)
1. UDP-L-arabinose 4-epimerase (rxn01075_c0), EC 5.1.3.5
   UDP-L-arabinose ⇌ UDP-xylose  (cytosol)
   Genes: NZ_JAMGSI010000002_1_136

L-serine biosynthesis I
1. 3-Phospho-D-glycerate:NAD+ 2-oxidoreductase (rxn01101_c0), EC 1.1.1.95
   NAD + 3-Phosphoglycerate ⇌ H+ + NADH + 3-Phosphonooxypyruvate  (cytosol)
   Genes: NZ_JAMGSI010000002_1_623

purine nucleobases degradation I (anaerobic)
1. 5,10-Methenyltetrahydrofolate 5-hydrolase(decyclizing) (rxn01211_c0), EC 3.5.4.9
   H2O + 5-10-Methenyltetrahydrofolate ⇌ H+ + 10-Formyltetrahydrofolate  (cytosol)
   Genes: NZ_JAMGSI010000001_1_453

tetrahydrofolate salvage from 5,10-methenyltetrahydrofolate
1. 5,10-Methenyltetrahydrofolate 5-hydrolase(decyclizing) (rxn01211_c0), EC 3.5.4.9
   H2O + 5-10-Methenyltetrahydrofolate ⇌ H+ + 10-Formyltetrahydrofolate  (cytosol)
   Genes: NZ_JAMGSI010000001_1_453

geranyl diphosphate biosynthesis
1. Dimethylallyl-diphosphate:isopentenyl-diphosphate (rxn01213_c0), EC 2.5.1.1
   Isopentenyldiphosphate + DMAPP ⇌ PPi + H+ + Geranyldiphosphate  (cytosol)
   Genes: NZ_JAMGSI010000002_1_33

trans, trans-farnesyl diphosphate biosynthesis
1. Dimethylallyl-diphosphate:isopentenyl-diphosphate (rxn01213_c0), EC 2.5.1.1
   Isopentenyldiphosphate + DMAPP ⇌ PPi + H+ + Geranyldiphosphate  (cytosol)
   Genes: NZ_JAMGSI010000002_1_33
2. Geranyl-diphosphate:isopentenyl-diphosphate geranyltrans-transferase (rxn01466_c0), EC 2.5.1.10
   Isopentenyldiphosphate + Geranyldiphosphate → PPi + H+ + Farnesyldiphosphate  (cytosol)
   Genes: NZ_JAMGSI010000002_1_33

taurine biosynthesis I
1. 3-Sulfo-L-alanine carboxy-lyase (taurine-forming) (rxn01231_c0), EC 4.1.1.15
   H+ + L-Cysteate → CO2 + Taurine  (cytosol)
   Genes: NZ_JAMGSI010000002_1_1029

taurine degradation III
1. Taurine:2-oxoglutarate aminotransferase (rxn01233_c0), EC 2.6.1.55
   2-Oxoglutarate + Taurine → L-Glutamate + Sulfoacetaldehyde  (cytosol)
   Genes: NZ_JAMGSI010000002_1_899

vitamin B6 degradation
1. Pyridoxine:oxygen oxidoreductase (deaminating) (rxn01252_c0), EC 1.4.3.5
   O2 + Pyridoxol → H2O2 + Pyridoxal  (cytosol)
   Genes: NZ_JAMGSI010000002_1_35

chorismate biosynthesis from 3-dehydroquinate
1. Phosphoenolpyruvate:3-phosphoshikimate 5-O-(1-carboxyvinyl)-transferase (rxn02476_c0), EC 2.5.1.19
   Phosphoenolpyruvate + 3-phosphoshikimate ⇌ Phosphate + 5-O--1-Carboxyvinyl-3-phosphoshikimate  (cytosol)
   Genes: NZ_JAMGSI010000001_1_936
2. 5-O-(1-Carboxyvinyl)-3-phosphoshikimate phosphate-lyase (chorismate-forming) (rxn01255_c0), EC 4.2.3.5
   5-O--1-Carboxyvinyl-3-phosphoshikimate → Phosphate + Chorismate  (cytosol)
   Genes: NZ_JAMGSI010000001_1_932

salinosporamide A biosynthesis
1. Chorismate pyruvatemutase (rxn01256_c0), EC 5.4.99.5
   Chorismate → Prephenate  (cytosol)
   Genes: NZ_JAMGSI010000001_1_1280

bacilysin biosynthesis
1. Chorismate pyruvatemutase (rxn01256_c0), EC 5.4.99.5
   Chorismate → Prephenate  (cytosol)
   Genes: NZ_JAMGSI010000001_1_1280

4-aminobenzoate biosynthesis
1. chorismate:L-glutamine aminotransferase (rxn01257_c0), EC 2.6.1.85
   L-Glutamine + Chorismate ⇌ L-Glutamate + ADC  (cytosol)
   Genes: NZ_JAMGSI010000001_1_323 or NZ_JAMGSI010000001_1_881
2. 4-amino-4-deoxychorismate pyruvate-lyase (rxn03841_c0), EC 4.1.3.38
   ADC → H+ + Pyruvate + ABEE  (cytosol)
   Genes: NZ_JAMGSI010000002_1_595

chloramphenicol biosynthesis
1. chorismate:L-glutamine aminotransferase (rxn01257_c0), EC 2.6.1.85
   L-Glutamine + Chorismate ⇌ L-Glutamate + ADC  (cytosol)
   Genes: NZ_JAMGSI010000001_1_323 or NZ_JAMGSI010000001_1_881

beta-(1,4)-mannan degradation
1. D-Mannose 6-phosphate 1,6-phosphomutase (rxn01329_c0), EC 5.4.2.8
   D-mannose-6-phosphate ⇌ D-Mannose1-phosphate  (cytosol)
   Genes: NZ_JAMGSI010000001_1_1512

beta-1,4-D-mannosyl-N-acetyl-D-glucosamine degradation
1. D-Mannose 6-phosphate 1,6-phosphomutase (rxn01329_c0), EC 5.4.2.8
   D-mannose-6-phosphate ⇌ D-Mannose1-phosphate  (cytosol)
   Genes: NZ_JAMGSI010000001_1_1512

3-dehydroquinate biosynthesis I
1. Phosphoenolpyruvate:D-erythrose-4-phosphate C-(1-carboxyvinyl)transferase (phosphate hydrolysing, 2-carboxy-2-oxoethyl-forming) (rxn01332_c0), EC 2.5.1.54
   H2O + Phosphoenolpyruvate + D-Erythrose4-phosphate → Phosphate + DAHP  (cytosol)
   Genes: NZ_JAMGSI010000002_1_574
2. 2-Dehydro-3-deoxy-D-arabino-heptonate 7-phosphate phosphate-lyase (cyclyzing) (rxn02212_c0), EC 4.2.3.4
   DAHP → Phosphate + 5-Dehydroquinate  (cytosol)
   Genes: NZ_JAMGSI010000002_1_69

heparin degradation
1. N-Sulfo-D-glucosamine sulfohydrolase (rxn01441_c0), EC 3.10.1.1
   H2O + N-Sulfo-D-glucosamine → Sulfate + GLUM  (cytosol)
   Genes: NZ_JAMGSI010000001_1_907 or NZ_JAMGSI010000002_1_196 or NZ_JAMGSI010000002_1_236 or NZ_JAMGSI010000002_1_807
2. N-Sulfo-D-glucosamine sulfohydrolase (rxn15286_c0), EC 3.10.1.1
   H2O + N-Sulfo-D-glucosamine → Sulfate + beta-D-Glucosamine  (cytosol)
   Genes: NZ_JAMGSI010000001_1_907 or NZ_JAMGSI010000002_1_196 or NZ_JAMGSI010000002_1_236 or NZ_JAMGSI010000002_1_807

heparan sulfate degradation
1. N-Sulfo-D-glucosamine sulfohydrolase (rxn01441_c0), EC 3.10.1.1
   H2O + N-Sulfo-D-glucosamine → Sulfate + GLUM  (cytosol)
   Genes: NZ_JAMGSI010000001_1_907 or NZ_JAMGSI010000002_1_196 or NZ_JAMGSI010000002_1_236 or NZ_JAMGSI010000002_1_807
2. N-Sulfo-D-glucosamine sulfohydrolase (rxn15286_c0), EC 3.10.1.1
   H2O + N-Sulfo-D-glucosamine → Sulfate + beta-D-Glucosamine  (cytosol)
   Genes: NZ_JAMGSI010000001_1_907 or NZ_JAMGSI010000002_1_196 or NZ_JAMGSI010000002_1_236 or NZ_JAMGSI010000002_1_807

L-arginine degradation VIII (arginine oxidase pathway)
1. 4-Guanidinobutanoate amidinohydrolase (rxn01462_c0), EC 3.5.3.7
   H2O + 4-Guanidinobutanoate → GABA + Urea  (cytosol)

L-arginine degradation XI
1. 4-Guanidinobutanoate amidinohydrolase (rxn01462_c0), EC 3.5.3.7
   H2O + 4-Guanidinobutanoate → GABA + Urea  (cytosol)

geranylgeranyl diphosphate biosynthesis
1. trans,trans-Farnesyl-diphosphate:isopentenyl-diphosphate farnesyltranstransferase (rxn01486_c0), EC 2.5.1.29
   Isopentenyldiphosphate + Farnesyldiphosphate → PPi + H+ + Geranylgeranyl diphosphate  (cytosol)
   Genes: NZ_JAMGSI010000002_1_33

pyrimidine deoxyribonucleosides salvage
1. 5,10-Methylenetetrahydrofolate:dUMP C-methyltransferase (rxn01520_c0), EC 2.1.1.45
   5-10-Methylenetetrahydrofolate + dUMP → Dihydrofolate + dTMP  (cytosol)
   Genes: NZ_JAMGSI010000001_1_750
2. TMDSf (rxn11007_c0), EC 2.1.1.45
   5-10-Methylenetetrahydrofolate + dUMP + FMNH2 ⇌ H+ + FMN + Tetrahydrofolate + dTMP  (cytosol)
   Genes: NZ_JAMGSI010000001_1_750

thiamine diphosphate biosynthesis III (Staphylococcus)
1. thiamin monophosphate phosphohydrolase (rxn01539_c0), EC 3.1.3.100
   H2O + Thiamine phosphate → Phosphate + Thiamin  (cytosol)
   Genes: NZ_JAMGSI010000001_1_405 or NZ_JAMGSI010000002_1_920

thiamine salvage IV (yeast)
1. thiamin monophosphate phosphohydrolase (rxn01539_c0), EC 3.1.3.100
   H2O + Thiamine phosphate → Phosphate + Thiamin  (cytosol)
   Genes: NZ_JAMGSI010000001_1_405 or NZ_JAMGSI010000002_1_920
2. ATP:4-methyl-5-(2-hydroxyethyl)-thiazole 2-phosphotransferase (rxn03075_c0), EC 2.7.1.50
   ATP + 4-Methyl-5--2-hydroxyethyl-thiazole → H+ + ADP + 4-Methyl-5--2-phosphoethyl-thiazole  (cytosol)
   Genes: NZ_JAMGSI010000001_1_813

PWY-8440
1. L-Fuculose-1-phosphate lactaldehyde-lyase (rxn01620_c0), EC 4.1.2.17
   L-Fuculose1-phosphate ⇌ Glycerone-phosphate + L-Lactaldehyde  (cytosol)
   Genes: NZ_JAMGSI010000001_1_1012 or NZ_JAMGSI010000003_1_8
2. ribose 1,5-bisphosphate isomerase (rxn10594_c0), EC 5.3.1.29
   Ribose 1,5-bisphosphate ⇌ 2 H+ + D-Ribulose 1,5-bisphosphate  (cytosol)
   Genes: NZ_JAMGSI010000001_1_1471

dTDP-D-forosamine biosynthesis
1. dTTP:alpha-D-glucose-1-phosphate thymidylyltransferase (rxn01675_c0), EC 2.7.7.24
   Glucose-1-phosphate + TTP ⇌ PPi + dTDPglucose  (cytosol)
   Genes: NZ_JAMGSI010000001_1_5
2. dTDPglucose 4,6-hydro-lyase (rxn01997_c0), EC 4.2.1.46
   dTDPglucose → H2O + dTDP-4-oxo-6-deoxy-D-glucose  (cytosol)
   Genes: NZ_JAMGSI010000001_1_4

dTDP-3-acetamido-alpha-D-fucose biosynthesis
1. dTTP:alpha-D-glucose-1-phosphate thymidylyltransferase (rxn01675_c0), EC 2.7.7.24
   Glucose-1-phosphate + TTP ⇌ PPi + dTDPglucose  (cytosol)
   Genes: NZ_JAMGSI010000001_1_5
2. dTDPglucose 4,6-hydro-lyase (rxn01997_c0), EC 4.2.1.46
   dTDPglucose → H2O + dTDP-4-oxo-6-deoxy-D-glucose  (cytosol)
   Genes: NZ_JAMGSI010000001_1_4

dTDP-D-olivose, dTDP-D-oliose and dTDP-D-mycarose biosynthesis
1. dTTP:alpha-D-glucose-1-phosphate thymidylyltransferase (rxn01675_c0), EC 2.7.7.24
   Glucose-1-phosphate + TTP ⇌ PPi + dTDPglucose  (cytosol)
   Genes: NZ_JAMGSI010000001_1_5
2. dTDPglucose 4,6-hydro-lyase (rxn01997_c0), EC 4.2.1.46
   dTDPglucose → H2O + dTDP-4-oxo-6-deoxy-D-glucose  (cytosol)
   Genes: NZ_JAMGSI010000001_1_4

dTDP-L-olivose biosynthesis
1. dTTP:alpha-D-glucose-1-phosphate thymidylyltransferase (rxn01675_c0), EC 2.7.7.24
   Glucose-1-phosphate + TTP ⇌ PPi + dTDPglucose  (cytosol)
   Genes: NZ_JAMGSI010000001_1_5
2. dTDPglucose 4,6-hydro-lyase (rxn01997_c0), EC 4.2.1.46
   dTDPglucose → H2O + dTDP-4-oxo-6-deoxy-D-glucose  (cytosol)
   Genes: NZ_JAMGSI010000001_1_4

dTDP-L-mycarose biosynthesis
1. dTTP:alpha-D-glucose-1-phosphate thymidylyltransferase (rxn01675_c0), EC 2.7.7.24
   Glucose-1-phosphate + TTP ⇌ PPi + dTDPglucose  (cytosol)
   Genes: NZ_JAMGSI010000001_1_5
2. dTDPglucose 4,6-hydro-lyase (rxn01997_c0), EC 4.2.1.46
   dTDPglucose → H2O + dTDP-4-oxo-6-deoxy-D-glucose  (cytosol)
   Genes: NZ_JAMGSI010000001_1_4

dTDP-L-megosamine biosynthesis
1. dTTP:alpha-D-glucose-1-phosphate thymidylyltransferase (rxn01675_c0), EC 2.7.7.24
   Glucose-1-phosphate + TTP ⇌ PPi + dTDPglucose  (cytosol)
   Genes: NZ_JAMGSI010000001_1_5
2. dTDPglucose 4,6-hydro-lyase (rxn01997_c0), EC 4.2.1.46
   dTDPglucose → H2O + dTDP-4-oxo-6-deoxy-D-glucose  (cytosol)
   Genes: NZ_JAMGSI010000001_1_4

dTDP-4-O-demethyl-beta-L-noviose biosynthesis
1. dTTP:alpha-D-glucose-1-phosphate thymidylyltransferase (rxn01675_c0), EC 2.7.7.24
   Glucose-1-phosphate + TTP ⇌ PPi + dTDPglucose  (cytosol)
   Genes: NZ_JAMGSI010000001_1_5
2. dTDPglucose 4,6-hydro-lyase (rxn01997_c0), EC 4.2.1.46
   dTDPglucose → H2O + dTDP-4-oxo-6-deoxy-D-glucose  (cytosol)
   Genes: NZ_JAMGSI010000001_1_4

dTDP-D-beta-fucofuranose biosynthesis
1. dTTP:alpha-D-glucose-1-phosphate thymidylyltransferase (rxn01675_c0), EC 2.7.7.24
   Glucose-1-phosphate + TTP ⇌ PPi + dTDPglucose  (cytosol)
   Genes: NZ_JAMGSI010000001_1_5
2. dTDPglucose 4,6-hydro-lyase (rxn01997_c0), EC 4.2.1.46
   dTDPglucose → H2O + dTDP-4-oxo-6-deoxy-D-glucose  (cytosol)
   Genes: NZ_JAMGSI010000001_1_4

dTDP-3-acetamido-3,6-dideoxy-alpha-D-glucose biosynthesis
1. dTTP:alpha-D-glucose-1-phosphate thymidylyltransferase (rxn01675_c0), EC 2.7.7.24
   Glucose-1-phosphate + TTP ⇌ PPi + dTDPglucose  (cytosol)
   Genes: NZ_JAMGSI010000001_1_5
2. dTDPglucose 4,6-hydro-lyase (rxn01997_c0), EC 4.2.1.46
   dTDPglucose → H2O + dTDP-4-oxo-6-deoxy-D-glucose  (cytosol)
   Genes: NZ_JAMGSI010000001_1_4

dTDP-6-deoxy-alpha-D-allose biosynthesis
1. dTTP:alpha-D-glucose-1-phosphate thymidylyltransferase (rxn01675_c0), EC 2.7.7.24
   Glucose-1-phosphate + TTP ⇌ PPi + dTDPglucose  (cytosol)
   Genes: NZ_JAMGSI010000001_1_5
2. dTDPglucose 4,6-hydro-lyase (rxn01997_c0), EC 4.2.1.46
   dTDPglucose → H2O + dTDP-4-oxo-6-deoxy-D-glucose  (cytosol)
   Genes: NZ_JAMGSI010000001_1_4

dTDP-alpha-D-mycaminose biosynthesis
1. dTTP:alpha-D-glucose-1-phosphate thymidylyltransferase (rxn01675_c0), EC 2.7.7.24
   Glucose-1-phosphate + TTP ⇌ PPi + dTDPglucose  (cytosol)
   Genes: NZ_JAMGSI010000001_1_5
2. dTDPglucose 4,6-hydro-lyase (rxn01997_c0), EC 4.2.1.46
   dTDPglucose → H2O + dTDP-4-oxo-6-deoxy-D-glucose  (cytosol)
   Genes: NZ_JAMGSI010000001_1_4

dTDP-beta-L-4-epi-vancosamine biosynthesis
1. dTTP:alpha-D-glucose-1-phosphate thymidylyltransferase (rxn01675_c0), EC 2.7.7.24
   Glucose-1-phosphate + TTP ⇌ PPi + dTDPglucose  (cytosol)
   Genes: NZ_JAMGSI010000001_1_5
2. dTDPglucose 4,6-hydro-lyase (rxn01997_c0), EC 4.2.1.46
   dTDPglucose → H2O + dTDP-4-oxo-6-deoxy-D-glucose  (cytosol)
   Genes: NZ_JAMGSI010000001_1_4

dTDP-beta-L-digitoxose biosynthesis
1. dTTP:alpha-D-glucose-1-phosphate thymidylyltransferase (rxn01675_c0), EC 2.7.7.24
   Glucose-1-phosphate + TTP ⇌ PPi + dTDPglucose  (cytosol)
   Genes: NZ_JAMGSI010000001_1_5
2. dTDPglucose 4,6-hydro-lyase (rxn01997_c0), EC 4.2.1.46
   dTDPglucose → H2O + dTDP-4-oxo-6-deoxy-D-glucose  (cytosol)
   Genes: NZ_JAMGSI010000001_1_4

dTDP-D-ravidosamine and dTDP-4-acetyl-D-ravidosamine biosynthesis
1. dTTP:alpha-D-glucose-1-phosphate thymidylyltransferase (rxn01675_c0), EC 2.7.7.24
   Glucose-1-phosphate + TTP ⇌ PPi + dTDPglucose  (cytosol)
   Genes: NZ_JAMGSI010000001_1_5
2. dTDPglucose 4,6-hydro-lyase (rxn01997_c0), EC 4.2.1.46
   dTDPglucose → H2O + dTDP-4-oxo-6-deoxy-D-glucose  (cytosol)
   Genes: NZ_JAMGSI010000001_1_4

dTDP-L-daunosamine biosynthesis
1. dTTP:alpha-D-glucose-1-phosphate thymidylyltransferase (rxn01675_c0), EC 2.7.7.24
   Glucose-1-phosphate + TTP ⇌ PPi + dTDPglucose  (cytosol)
   Genes: NZ_JAMGSI010000001_1_5
2. dTDPglucose 4,6-hydro-lyase (rxn01997_c0), EC 4.2.1.46
   dTDPglucose → H2O + dTDP-4-oxo-6-deoxy-D-glucose  (cytosol)
   Genes: NZ_JAMGSI010000001_1_4

dTDP-sibirosamine biosynthesis
1. dTTP:alpha-D-glucose-1-phosphate thymidylyltransferase (rxn01675_c0), EC 2.7.7.24
   Glucose-1-phosphate + TTP ⇌ PPi + dTDPglucose  (cytosol)
   Genes: NZ_JAMGSI010000001_1_5
2. dTDPglucose 4,6-hydro-lyase (rxn01997_c0), EC 4.2.1.46
   dTDPglucose → H2O + dTDP-4-oxo-6-deoxy-D-glucose  (cytosol)
   Genes: NZ_JAMGSI010000001_1_4

D-xylose degradation V
1. D-Xylonate hydro-lyase (rxn01753_c0), EC 4.2.1.82
   D-Xylonate → H2O + 2-Dehydro-3-deoxy-D-xylonate  (cytosol)
   Genes: NZ_JAMGSI010000002_1_150

D-xylose degradation VI
1. D-Xylonate hydro-lyase (rxn01753_c0), EC 4.2.1.82
   D-Xylonate → H2O + 2-Dehydro-3-deoxy-D-xylonate  (cytosol)
   Genes: NZ_JAMGSI010000002_1_150

D-fructuronate degradation
1. D-Mannonate:NAD+ 5-oxidoreductase (rxn01775_c0), EC 1.1.1.57
   NAD + D-Mannonate ⇌ H+ + NADH + D-Fructuronate  (cytosol)
   Genes: NZ_JAMGSI010000001_1_1414
2. D-4-Hydroxy-2-oxoglutarate glyoxylate-lyase (rxn15044_c0), EC 4.1.1.112
   (2R)-2-hydroxy-4-oxopentanedioate ⇌ Pyruvate + Glyoxalate  (cytosol)
   Genes: NZ_JAMGSI010000001_1_748 or NZ_JAMGSI010000001_1_9

L-arabinose degradation III
1. L-Arabinonate hydro-lyase (rxn01828_c0), EC 4.2.1.25
   L-Arabinonate → H2O + 2-Dehydro-3-deoxy-L-pentonate  (cytosol)
   Genes: NZ_JAMGSI010000002_1_150

L-arabinose degradation V
1. L-Arabinonate hydro-lyase (rxn01828_c0), EC 4.2.1.25
   L-Arabinonate → H2O + 2-Dehydro-3-deoxy-L-pentonate  (cytosol)
   Genes: NZ_JAMGSI010000002_1_150

1,2-propanediol biosynthesis from lactate (engineered)
1. Propane-1,2-diol:NAD+ 1-oxidoreductase (rxn01879_c0), EC 1.1.1.21
   NADP + 1,2-Propanediol ⇌ H+ + NADPH + Lactaldehyde  (cytosol)
   Genes: NZ_JAMGSI010000001_1_1048 or NZ_JAMGSI010000001_1_1079 or NZ_JAMGSI010000001_1_321 or NZ_JAMGSI010000001_1_363 or NZ_JAMGSI010000002_1_384
2. Propane-1,2-diol:NAD+ 1-oxidoreductase (rxn15345_c0), EC 1.1.1.21
   NADP + (2S)-propane-1,2-diol ⇌ H+ + NADPH + L-Lactaldehyde  (cytosol)
   Genes: NZ_JAMGSI010000001_1_1048 or NZ_JAMGSI010000001_1_1079 or NZ_JAMGSI010000001_1_321 or NZ_JAMGSI010000001_1_363 or NZ_JAMGSI010000002_1_384

D-galactonate degradation
1. D-Galactonate hydro-lyase (rxn02173_c0), EC 4.2.1.140, 4.2.1.6
   D-Galactonate → H2O + 2-Dehydro-3-deoxy-D-galactonate  (cytosol)
   Genes: NZ_JAMGSI010000002_1_150

coenzyme A biosynthesis I (prokaryotic)
1. ATP:pantetheine-4'-phosphate adenylyltransferase (rxn02175_c0), EC 2.7.7.3
   ATP + Phosphopantetheine ⇌ PPi + Dephospho-CoA  (cytosol)
   Genes: NZ_JAMGSI010000001_1_575

biotin biosynthesis from 8-amino-7-oxononanoate II
1. 7,8-Diaminononanoate:carbon-dioxide cyclo-ligase (rxn02277_c0), EC 6.3.3.3
   CO2 + ATP + 7-8-Diaminononanoate → Phosphate + 3 H+ + ADP + Dethiobiotin  (cytosol)
   Genes: NZ_JAMGSI010000002_1_996
2. Dethiobiotin:sulfur sulfurtransferase (rxn05927_c0), EC 2.8.1.6
   2 S-Adenosyl-L-methionine + Dethiobiotin + 2 Reducedferredoxin + S → 2 L-Methionine + 2 Oxidizedferredoxin + BIOT + 2 5'-Deoxyadenosine  (cytosol)
   Genes: NZ_JAMGSI010000002_1_900

biotin biosynthesis from 8-amino-7-oxononanoate III
1. 7,8-Diaminononanoate:carbon-dioxide cyclo-ligase (rxn02277_c0), EC 6.3.3.3
   CO2 + ATP + 7-8-Diaminononanoate → Phosphate + 3 H+ + ADP + Dethiobiotin  (cytosol)
   Genes: NZ_JAMGSI010000002_1_996
2. Dethiobiotin:sulfur sulfurtransferase (rxn05927_c0), EC 2.8.1.6
   2 S-Adenosyl-L-methionine + Dethiobiotin + 2 Reducedferredoxin + S → 2 L-Methionine + 2 Oxidizedferredoxin + BIOT + 2 5'-Deoxyadenosine  (cytosol)
   Genes: NZ_JAMGSI010000002_1_900

8-amino-7-oxononanoate biosynthesis III
1. 6-Carboxyhexanoyl-CoA:L-alanine C-carboxyhexanoyltransferase (decarboxylating) (rxn02297_c0), EC 2.3.1.47
   H+ + L-Alanine + Pimeloyl-CoA → CO2 + CoA + 8-Amino-7-oxononanoate  (cytosol)
   Genes: NZ_JAMGSI010000001_1_1419 or NZ_JAMGSI010000001_1_89

8-amino-7-oxononanoate biosynthesis II
1. 6-Carboxyhexanoyl-CoA:L-alanine C-carboxyhexanoyltransferase (decarboxylating) (rxn02297_c0), EC 2.3.1.47
   H+ + L-Alanine + Pimeloyl-CoA → CO2 + CoA + 8-Amino-7-oxononanoate  (cytosol)
   Genes: NZ_JAMGSI010000001_1_1419 or NZ_JAMGSI010000001_1_89

galactitol degradation
1. ATP:D-tagatose-6-phosphate 1-phosphotransferase (rxn02314_c0), EC 2.7.1.11
   ATP + D-Tagatose 6-phosphate → H+ + ADP + D-Tagatose 1,6-biphosphate  (cytosol)
   Genes: NZ_JAMGSI010000001_1_273 or NZ_JAMGSI010000001_1_3

lactose and galactose degradation I
1. ATP:D-tagatose-6-phosphate 1-phosphotransferase (rxn02314_c0), EC 2.7.1.11
   ATP + D-Tagatose 6-phosphate → H+ + ADP + D-Tagatose 1,6-biphosphate  (cytosol)
   Genes: NZ_JAMGSI010000001_1_273 or NZ_JAMGSI010000001_1_3

fructose degradation
1. ATP:D-tagatose-6-phosphate 1-phosphotransferase (rxn02314_c0), EC 2.7.1.11
   ATP + D-Tagatose 6-phosphate → H+ + ADP + D-Tagatose 1,6-biphosphate  (cytosol)
   Genes: NZ_JAMGSI010000001_1_273 or NZ_JAMGSI010000001_1_3

L-arginine degradation VI (arginase 2 pathway)
1. L-glutamate 5-semialdehyde dehydratase (spontaneous) (rxn02374_c0)
   L-Glutamate5-semialdehyde → H2O + H+ + 1-Pyrroline-5-carboxylate  (cytosol)
2. proline oxidase (rxn13741_c0), EC 1.5.5.2
   L-Proline + Ubiquinone-8 → H+ + 1-Pyrroline-5-carboxylate + Ubiquinol-8  (cytosol)
   Genes: NZ_JAMGSI010000001_1_1085

indolmycin biosynthesis
1. L-glutamate 5-semialdehyde dehydratase (spontaneous) (rxn02374_c0)
   L-Glutamate5-semialdehyde → H2O + H+ + 1-Pyrroline-5-carboxylate  (cytosol)
2. phenazine-1-carboxylic acid synthesis, step 2 (rxn13823_c0), EC 1.1.1.399
   H2O + 2-amino-2-deoxyisochorismic acid → H+ + Pyruvate + trans-2,3-dihydro-3-hydroxyanthranilic acid  (cytosol)
   Genes: NZ_JAMGSI010000002_1_623

tetrahydromethanopterin biosynthesis
1. 2-amino-4-hydroxy-6-(D-erythro-1,2,3-trihydroxypropyl)-7,8-dihydropteridine glycolaldehyde-lyase (rxn02504_c0), EC 4.1.2.25
   Dihydroneopterin → Glycolaldehyde + 6-hydroxymethyl dihydropterin  (cytosol)

2,5-xylenol and 3,5-xylenol degradation
1. (R)-2-Methylmalate hydro-lyase (rxn02749_c0), EC 4.2.1.35
   D-Citramalate ⇌ H2O + Citraconate  (cytosol)
   Genes: NZ_JAMGSI010000002_1_670 and NZ_JAMGSI010000002_1_671

anthranilate degradation II (aerobic)
1. anthranilyl-CoA,NADH:oxygen oxidoreductase (de-aromatizing) (rxn02808_c0), EC 1.14.13.40
   2 H+ + O2 + 2 NADH + Anthranilyl-CoA → H2O + 2 NAD + 2-Amino-5-oxo-cyclohex-1-enecarboxy-CoA  (cytosol)
   Genes: NZ_JAMGSI010000001_1_879
2. anthranilyl-CoA,NADH:oxygen oxidoreductase (de-aromatizing) (rxn02809_c0), EC 1.14.13.40
   2 H+ + O2 + 2 NADPH + Anthranilyl-CoA → H2O + 2 NADP + 2-Amino-5-oxo-cyclohex-1-enecarboxy-CoA  (cytosol)
   Genes: NZ_JAMGSI010000001_1_879

5-aminoimidazole ribonucleotide biosynthesis I
1. 5-Phospho-D-ribosylamine:glycine ligase (ADP-forming) (rxn02895_c0), EC 6.3.4.13
   ATP + Glycine + 5-Phosphoribosylamine → Phosphate + H+ + ADP + GAR  (cytosol)
   Genes: NZ_JAMGSI010000001_1_979
2. 2-(Formamido)-N1-(5-phosphoribosyl)acetamidine cyclo-ligase (ADP-forming) (rxn02937_c0), EC 6.3.3.1
   ATP + 5'-Phosphoribosylformylglycinamidine → Phosphate + H+ + ADP + AIR  (cytosol)
   Genes: NZ_JAMGSI010000002_1_936

5-aminoimidazole ribonucleotide biosynthesis II
1. 5-Phospho-D-ribosylamine:glycine ligase (ADP-forming) (rxn02895_c0), EC 6.3.4.13
   ATP + Glycine + 5-Phosphoribosylamine → Phosphate + H+ + ADP + GAR  (cytosol)
   Genes: NZ_JAMGSI010000001_1_979
2. 2-(Formamido)-N1-(5-phosphoribosyl)acetamidine cyclo-ligase (ADP-forming) (rxn02937_c0), EC 6.3.3.1
   ATP + 5'-Phosphoribosylformylglycinamidine → Phosphate + H+ + ADP + AIR  (cytosol)
   Genes: NZ_JAMGSI010000002_1_936

adenosylcobalamin biosynthesis from adenosylcobinamide-GDP I
1. Nicotinate-nucleotide:dimethylbenzimidazole phospho-D-ribosyltransferase (rxn02897_c0), EC 2.4.2.21
   Nicotinate ribonucleotide + Dimethylbenzimidazole ⇌ H+ + Niacin + alpha-Ribazole 5'-phosphate  (cytosol)
   Genes: NZ_JAMGSI010000001_1_499
2. Nicotinate-nucleotide 5-hydroxybenzimidazole phosphoribosyltransferase (rxn10582_c0), EC 2.4.2.21
   Nicotinate ribonucleotide + 5-hydroxybenzimidazole → H+ + Niacin + N1-(5-Phospho-alpha-D-ribosyl)-5-hydroxybenzimidazole  (cytosol)
   Genes: NZ_JAMGSI010000001_1_499